One subsystem of 1965555.0 (lanl/friendlyNets), a genome-scale metabolic model of Lachnoclostridium sp. An131: 5 reactions and 4 genes.
The model file names no subsystems; reactions are grouped by the subsystem or pathway that their identifiers have in BiGG, VMH, KEGG or MetaCyc, so a group may be only a fragment of its pathway.

reaction | equation | compartment | EC | gene rule | PMID
Pyridoxamine-5'-phosphate:oxygen oxidoreductase (deaminating) | Pyridoxamine phosphate + H2O + O2 -> Pyridoxal phosphate + NH3 + H2O2 | cytosol | 1.4.3.5 | WP_087165193.1 | -
pyridoxal-5'-phosphate phosphohydrolase | H2O + Pyridoxal phosphate -> Pyridoxal + Phosphate | cytosol | 3.1.3.74 | WP_087164849.1 | -
O-Phospho-4-hydroxy-L-threonine phospho-lyase (adding water) | 4-(Phosphonooxy)-threonine + H2O -> 4-Hydroxy-L-threonine + Phosphate | cytosol | 4.2.3.1 | WP_087163967.1 | -
Pyridoxine 5-phosphate:oxygen oxidoreductase (deaminating) | Pyridoxine phosphate + O2 -> Pyridoxal phosphate + H2O2 | cytosol | 1.4.3.5 | WP_087165193.1 | -
O-Phospho-4-hydroxy-L-threonine:2-oxoglutarate aminotransferase | 2-Oxoglutarate + 4-(Phosphonooxy)-threonine <-> 2-Oxo-3-hydroxy-4-phosphobutanoate + L-Glutamate | cytosol | 2.6.1.52 | WP_087165222.1 | -

Subsystem: Vitamin B6 metabolism